Path2Models BMID000000140330: Vitamin B6 metabolism
Organism: Nostoc sp. (strain PCC 7120 / UTEX 2576)
9 reactions and 6 genes.
The model assigns no subsystems; reactions are grouped by the KEGG pathway of their KEGG reaction, so a group may be only a fragment of its pathway. Arrows are two-way because the pipeline did not curate directions.

reaction | equation | compartment | EC | gene rule | PMID
MNXR14875_i: Pyridoxamine:oxygen oxidoreductase (deaminating) | H2O + dioxygen + pyridoxaminium(1+) <=> NH4(+) + hydrogen peroxide + pyridoxal | intracellular | 1.4.3.5 | all1248 | -
MNXR4532_i: Pyridoxamine-5'-phosphate:oxygen oxidoreductase (deaminating) | H2O + pyridoxamine 5'-phosphate(1-) + dioxygen <=> NH4(+) + pyridoxal 5'-phosphate + hydrogen peroxide | intracellular | 1.4.3.5 | all1248 | -
MNXR4138_i: Pyridoxine 5-phosphate:oxygen oxidoreductase | dioxygen + pyridoxine 5'-phosphate(2-) <=> pyridoxal 5'-phosphate + hydrogen peroxide | intracellular | 1.4.3.5 | all1248 | -
MNXR4540_i: Pyridoxine:oxygen oxidoreductase (deaminating) | dioxygen + pyridoxine <=> hydrogen peroxide + pyridoxal | intracellular | 1.1.3.12, 1.4.3.5 | all1248 | -
MNXR6914_i: Pyridoxine:NADP+ 4-oxidoreductase | H(+) + pyridoxal + NADPH <=> pyridoxine + NADP(+) | intracellular | 1.1.1.65 | all1248 | -
MNXR56517_i: NAD-dependent threonine 4-phosphate dehydrogenase | 2 H(+) + NADH(2-) + (2S)-2-amino-3-oxo-4-(phosphonatooxy)butanoate <=> 4-(phosphonooxy)-L-threonine + NAD(+) | intracellular | 1.1.1.262 | alr4755 | -
MNXR239_i: O-Phospho-4-hydroxy-L-threonine phospho-lyase (adding water) | H2O + 4-(phosphonooxy)-L-threonine <=> 4-hydroxy-L-threonine + phosphate | intracellular | 4.2.3.1 | all2072 or alr3293 | -
MNXR32039_i: O-Phospho-4-hydroxy-L-threonine:2-oxoglutarate aminotransferase | 2-oxoglutarate + 4-(phosphonooxy)-L-threonine <=> (R)-3-hydroxy-2-oxo-4-(phosphonatoooxy)butanoate + L-glutamate | intracellular | 2.6.1.52 | all1683 | -
MNXR8716_i: pyridoxine 5'-phosphate synthase | H(+) + 2 H2O + pyridoxine 5'-phosphate(2-) + phosphate <=> 3-ammonio-2-oxopropyl phosphate(1-) + 1-deoxy-D-xylulose 5-phosphate(2-) | intracellular | 2.6.99.2 | all0218 | -